One subsystem of metaCycRxns (SysBioChalmers/RAVEN), a genome-scale metabolic model of an organism or community that the file does not name: 3 reactions.

- delta1-Piperideine-2-carboxylate + H+ + H2O <=> 2-Oxo-6-aminocaproate. 6-Amino-2-oxohexanoate cyclation, no gene assigned.
- 2-Oxo-6-aminocaproate + H2O2 => 5-Aminopentanoate + CO2 + H2O. RXN-8243, no gene assigned.
- L-Lysine + O2 + H2O => 2-Oxo-6-aminocaproate + NH3 + H2O2. L-Lysine:oxygen oxidoreductase(deaminating) (EC 1.4.3.14), no gene assigned.

Subsystem: L-lysine degradation VII